Heme and Siroheme Biosynthesis in Staphylococcus aureus subsp. aureus N315
Subsystem of Staphylococcus aureus subsp. aureus N315 SEED model (ModelSEED/ProjectNotebooks), a genome-scale metabolic model of Staphylococcus aureus subsp. aureus N315. It holds 11 reactions and 11 genes.

reaction | equation | compartment | EC | gene rule | PMID
rxn02056: S-Adenosyl-L-methionine:uroporphyrin-III C-methyltransferase | 2 H+ + Siroheme <=> Sirohydrochlorin + Fe2+ | cytosol | 4.99.1.4 | peg.2274 | -
rxn00224: Protoporphyrin ferro-lyase | Protoporphyrin + Fe2+ <=> Heme + 2 H+ | cytosol | 4.99.1.1 | peg.1702 | -
rxn06591: L-glutamate-semialdehyde: NADP+ | NADPH + H+ + L-Glutamyl-tRNA-Glu <=> NADP + L-Glutamate1-semialdehyde + tRNA-Glu | cytosol | 1.2.1.70 | peg.1546 | -
rxn01629: (S)-4-Amino-5-oxopentanoate 4,5-aminomutase | 5-Aminolevulinate <=> L-Glutamate1-semialdehyde | cytosol | 5.4.3.8 | (peg.1541) or (peg.1733) | -
rxn02304: Protoporphyrinogen-IX:oxygen oxidoreductase | 3 O2 + 2 ProtoporphyrinogenIX <=> 6 H2O + 2 Protoporphyrin | cytosol | 1.3.3.4 | peg.1701 | -
rxn00029: 5-Aminolevulinate hydro-lyase(adding 5-aminolevulinate and | 2 5-Aminolevulinate => 2 H2O + H+ + Porphobilinogen | cytosol | 4.2.1.24 | peg.1542 | -
rxn00060: Porphobilinogen ammonia-lyase (polymerizing) | H2O + 4 Porphobilinogen => 4 NH3 + Hydroxymethylbilane | cytosol | 2.5.1.61 | peg.1544 | -
rxn02264: Hydroxymethylbilane hydro-lyase(cyclizing) | Hydroxymethylbilane <=> H2O + UroporphyrinogenIII | cytosol | 4.2.1.75 | peg.1543 | -
rxn02288: Uroporphyrinogen-III carboxy-lyase | 4 H+ + UroporphyrinogenIII <=> 4 CO2 + CoproporphyrinogenIII | cytosol | 4.1.1.37 | peg.1703 | -
rxn02287: S-Adenosyl-L-methionine:uroporphyrin-III C-methyltransferase | 2 S-Adenosyl-L-methionine + UroporphyrinogenIII <=> 2 S-Adenosyl-homocysteine + 2 H+ + Precorrin 2 | cytosol | 2.1.1.107 | peg.2271 | -
rxn03384: Uroporphyrinogen I carboxy-lyase | 4 H+ + UroporphyrinogenI <=> 4 CO2 + CoproporphyrinogenI | cytosol | 4.1.1.37 | peg.1703 | -